Tyrosine metabolism in Homo sapiens
Subsystem of Recon4_OVCA (SysBioChalmers/EnzymeConstrained_humanModels), a genome-scale metabolic model of Homo sapiens. It holds 37 reactions and 41 genes.

1. HMR_4681, EC 4.1.1.28
   phenylalanine -> CO2 + phenethylamine  (cytosol)
   Genes: DDC

2. HMR_4682, EC 1.4.3.4, 1.4.3.21
   H2O + O2 + phenethylamine -> H2O2 + NH3 + phenylacetaldehyde  (cytosol)
   Genes: AOC1 or MAOB or AOC3 or AOC2 or MAOA

3. HMR_4683, EC 1.2.1.5, 1.2.1.39
   H2O + NAD+ + phenylacetaldehyde -> H+ + NADH + phenylacetate  (cytosol)
   Genes: ALDH3B1 or ALDH3A1 or ALDH3B2 or ALDH1A3

4. HMR_4686, EC 1.2.1.5
   H+ + NADPH + phenylacetate <-> H2O + NADP+ + phenylacetaldehyde  (cytosol)
   Genes: ALDH3B1 or ALDH3A1 or ALDH3B2 or ALDH1A3

5. HMR 4702, EC 4.1.1.-
   homogentisate + NADPH + O2 -> CO2 + gentisate aldehyde + H+ + H2O + NADP+  (cytosol)

6. HMR_4703, EC 1.2.1.29
   gentisate aldehyde + H2O + NAD+ -> 2,5-dihydroxybenzoate + H+ + NADH  (cytosol)
   Genes: AOX1

7. HMR_4704, EC 1.2.3.1
   gentisate aldehyde + H2O + O2 -> 2,5-dihydroxybenzoate + H2O2  (cytosol)
   Genes: AOX1

8. HMR_7701, EC 1.11.1.-, 1.6.3.1
   H+ + NADPH + O2 -> H2O2 + NADP+  (cytosol)
   Genes: DUOX1 or DUOX2

9. HMR_8529, EC 1.4.3.6, 1.4.3.21, 1.4.3.22
   H2O + methylamine + O2 -> formaldehyde + H2O2 + NH3  (cytosol)
   Genes: AOC1 or AOC3 or AOC2

10. HMR_3935, EC 4.4.1.22
   formaldehyde + GSH <-> hydroxymethylglutathione  (cytosol)
   Genes: HMGCL

11. HMR_8530, EC 1.1.1.1
   formaldehyde + GSH + NAD+ <-> formylglutathione + H+ + NADH  (cytosol)
   Genes: ADHFE1 or ADH6 or ADH1A or ADH7 or ADH1B or ADH5 or ADH1C

12. HMR_8534, EC 2.8.2.1
   PAPS + triiodothyronine -> 3,5,3-triiodothyronine-4-sulfate + PAP  (cytosol)
   Genes: SULT1A1 or SULT1A2 or SULT1A3

13. HMR_8535, EC 2.8.2.1
   PAPS + tyramine -> PAP + tyramine-O-sulfate  (cytosol)
   Genes: SULT1A1 or SULT1A2 or SULT1A3

14. HMR_8537, EC 1.14.16.2
   O2 + tetrahydrobiopterin + tyrosine -> 4alpha-hydroxytetrahydrobiopterin + L-dopa  (cytosol)
   Genes: TH

15. 3-Hydroxy-L-Tyrosine Carboxy-Lyase, EC 4.1.1.28
   H+ + L-dopa -> CO2 + dopamine  (cytosol)
   Genes: DDC

16. HMR_7689, EC 2.8.2.1
   dopamine + PAPS -> dopamine-3-O-sulfate + PAP  (cytosol)
   Genes: SULT1A1 or SULT1A2 or SULT1A3

17. Dopamine 4-O-Sulfotransferase, EC 2.8.2.1
   dopamine + PAPS -> H+ + PAP + Dopamine 4-O-Sulphate  (cytosol)
   Genes: SULT1A1 or SULT1A3
   Evidence: PMID 23683503

18. Dopamine 4-O-Glucuronidation, EC 2.4.1.17
   dopamine + UDP-glucuronate -> H+ + UDP + Dopamine-4-O-Glucuronide  (cytosol)
   Genes: CHPF or CHSY1 or CSGALNACT1 or CSGALNACT2 or CHSY3
   Evidence: PMID 19116261

19. Dopamine 3-O-Glucuronidation, EC 2.4.1.17
   dopamine + UDP-glucuronate -> H+ + UDP + Dopamine-3-O-Glucuronide  (cytosol)
   Genes: CHPF or CHSY1 or CSGALNACT1 or CSGALNACT2 or CHSY3
   Evidence: PMID 23683503

20. 3, 4-Dihydroxyphenylacetate:Amet O-Methyltransferase, EC 2.1.1.6
   3,4-dihydroxyphenylacetate + SAM -> H+ + homovanillate + SAH  (cytosol)
   Genes: COMT
   Evidence: PMID 1847521

21. Dopaquinone Isomerase 1, EC 2.4.1.130
   L-dopaquinone <-> 2-carboxy-2,3-dihydro-5,6-dihydroxyindole + H+  (cytosol)
   Evidence: PMID 5294951

22. RE3198
   H+ + L-dopachrome + NADH <-> 2-carboxy-2,3-dihydro-5,6-dihydroxyindole + NAD+  (cytosol)
   Evidence: PMID 11744399

23. Methylamine Oxidase, EC 1.4.3.6
   H2O + methylamine + O2 -> formaldehyde + H2O2 + NH4+  (cytosol)
   Genes: AOC1 or AOC3 or AOC2
   Evidence: PMID 11136547, 14715500, 9131641

24. Noradrenaline N-Methyltransferase, EC 2.1.1.28
   noradrenaline + SAM -> adrenaline + H+ + SAH  (cytosol)
   Genes: PNMT

25. S-Adenosyl-L-Methionine:Catechol O-Methyltransferase, EC 2.1.1.6
   adrenaline + SAM -> H+ + L-metanephrine + SAH  (cytosol)
   Genes: COMTD1
   Evidence: PMID 7897657

26. Tyrosinase
   5,6-dihydroxyindole-2-carboxylate -> Melanin  (cytosol)
   Genes: TYRP1
   Evidence: PMID 9434945

27. Formation of Vanilpyruvic Acid from Vanilalanine, EC 2.6.1.2
   3-O-methyldopa + AKG <-> glutamate + Vanilpyruvic Acid  (cytosol)
   Genes: GPT2 or GPT

28. 3, 4-Dihydroxyphenylethanol:NADP+ Reductase, EC 1.1.1.2
   3,4-dihydroxyphenylacetaldehyde + H+ + NADPH -> NADP+ + 3,4-Dihydroxyphenylethanol  (cytosol)
   Genes: AKR1A1
   Evidence: PMID 10797558

29. Gamma-Glutamyltransferase, EC 2.3.2.2
   H2O + 5-S-glutathionyl-L-dopa <-> glutamate + 5-S-Cysteinylglycine Dopa  (extracellular)
   Genes: GGT5
   Evidence: PMID 9195564

30. Dt-Diaphorase: NADP Quinone Oxireductase
   H+ + NADPH + 2,3-Dihydro-1H-Indole-5,6-Dione -> leukoaminochrome + NADP+  (cytosol)
   Genes: NQO1
   Evidence: PMID 22966478

31. Dt-Diaphorase: NAD Quinone Oxireductase
   H+ + NADH + 2,3-Dihydro-1H-Indole-5,6-Dione -> leukoaminochrome + NAD+  (cytosol)
   Genes: NQO1
   Evidence: PMID 22966478

32. 2, 3-Dihydro-1H-Indole-5, 6-Dione Glutathione Conjugation, EC 2.5.1.18
   GSH + 2,3-Dihydro-1H-Indole-5,6-Dione <-> 4-S-Glutathionyl-5,6-Dihydroxyindoline  (cytosol)
   Genes: GSTM2
   Evidence: PMID 24548101

33. HMR_4685, EC 1.2.1.5, 1.2.1.39
   H2O + NAD+ + phenylacetaldehyde -> H+ + NADH + phenylacetate  (mitochondria)
   Genes: ALDH3B1 or ALDH3A1 or ALDH3B2 or ALDH1A3

34. HMR_4687, EC 1.2.1.5
   H+ + NADPH + phenylacetate <-> H2O + NADP+ + phenylacetaldehyde  (mitochondria)
   Genes: ALDH3B1 or ALDH3A1 or ALDH3B2 or ALDH1A3

35. HMR_6988, EC 1.11.1.8
   2 H+ + H2O2 + 2 iodide -> 2 H2O + iodine  (cytosol)
   Genes: TPO

36. HMR_8543, EC 1.11.1.8
   3-iodo-L-tyrosine + iodine -> 3,5-diiodo-L-tyrosine + H+ + iodide  (cytosol)
   Genes: TPO

37. HMR_8544, EC 1.11.1.8
   iodine + tyrosine -> 3-iodo-L-tyrosine + H+ + iodide  (cytosol)
   Genes: TPO

Genes: HMGCL, DDC, AOC1, MAOB, AOC3, AOC2, MAOA, ALDH3B1, ALDH3A1, ALDH3B2, ALDH1A3, AOX1, TPO, SULT1A1, SULT1A2, SULT1A3, DUOX1, DUOX2, ADHFE1, ADH6, ADH1A, ADH7, ADH1B, ADH5, ADH1C, TH, COMT, PNMT, COMTD1, TYRP1, GPT2, GPT, CHPF, CHSY1, CSGALNACT1, CSGALNACT2, CHSY3, AKR1A1, GGT5, NQO1, GSTM2